A KEGG organism pathway
Organism: Mannheimia haemolytica USDA-ARS-USMARC-185 (Prokaryotes > Bacteria > other Gammaproteobacteria > Mannheimia)
Projected from a reference pathway through KEGG orthologs, so not all of it need apply to this organism.
Only part of this genome's gene assignments is listed here.

## Reactions
  Acetaldehyde => Acetyl-CoA. Acetaldehyde + CoA + NAD+ <=> Acetyl-CoA + NADH + H+ (R00228, EC 1.2.1.10). Catalysed by acetaldehyde dehydrogenase / alcohol dehydrogenase: D648_17620.
  Phenol => 4-Hydroxybenzoate. 4-Hydroxybenzoate <=> Phenol + CO2 (R01238, EC 4.1.1.61). Catalysed by flavin prenyltransferase: D648_12130.
  epsilon-Caprolactone => 6-Hydroxyhexanoic acid. epsilon-Caprolactone + H2O <=> 6-Hydroxyhexanoic acid (R03751, EC 3.1.1.17). Catalysed by gluconolactonase: D648_290.
  4-Hydroxyphenylacetate => 3,4-Dihydroxyphenylacetate. 4-Hydroxyphenylacetate + Oxygen + NADH + H+ <=> 3,4-Dihydroxyphenylacetate + NAD+ + H2O (R02698, EC 1.14.14.9). Catalysed by flavin reductase (NADH): hpaC (D648_19650).
  1-Hydroxymethylnaphthalene => 1-Naphthaldehyde. 1-Hydroxymethylnaphthalene + NAD+ <=> 1-Naphthaldehyde + NADH + H+ (R06917, EC 1.1.1.1). Catalysed by acetaldehyde dehydrogenase / alcohol dehydrogenase: D648_17620.
  (2-Naphthyl)methanol => 2-Naphthaldehyde. (2-Naphthyl)methanol + NAD+ <=> 2-Naphthaldehyde + NADH + H+ (R06927, EC 1.1.1.1). Catalysed by acetaldehyde dehydrogenase / alcohol dehydrogenase: D648_17620.

The pathway described above: Degradation of aromatic compounds - Mannheimia haemolytica USDA-ARS-USMARC-185
KEGG pathway mht01220
Class: Pathway map
